Alanine, aspartate and glutamate metabolism /// Nitrogen metabolism in an organism or community that the file does not name
Subsystem of iAB965_mfa_version (AJBones/PhD-Models), a genome-scale metabolic model of an organism or community that the file does not name. It holds 3 reactions and 5 genes.

- L-Aspartate + ATP + L-Glutamine + H2O → AMP + L-Asparagine + L-Glutamate + H+ + Diphosphate in the cytoplasm. L-aspartate:L-glutamine amido-ligase (AMP-forming) (EC 6.3.5.4), encoded by gp_Cbei___ONE____ZERO____THREE____FOUR__.
- L-Aspartate → Fumarate + Ammonium in the cytoplasm. L-Aspartate ammonia-lyase (EC 4.3.1.1), encoded by gp_Cbei___THREE____TWO____TWO____ZERO__ or gp_Cbei___THREE____TWO____FOUR____FOUR__.
- 2-Oxoglutarate + L-Glutamine + H+ + NADPH → 2 L-Glutamate + NADP+ in the cytoplasm. L-Glutamate:NADP+ oxidoreductase (EC 1.4.1.13), encoded by gp_Cbei___FOUR____TWO____ZERO____THREE__ or gp_Cbei___FOUR____TWO____ZERO____FOUR__.

Genes: gp_Cbei___ONE____ZERO____THREE____FOUR__, gp_Cbei___THREE____TWO____TWO____ZERO__, gp_Cbei___THREE____TWO____FOUR____FOUR__, gp_Cbei___FOUR____TWO____ZERO____THREE__, gp_Cbei___FOUR____TWO____ZERO____FOUR__